One subsystem of bin.3.permissive (franciscozorrilla/metaGEM), a genome-scale metabolic model of an organism or community that the file does not name: 10 reactions and 5 genes.
The model file names no subsystems; reactions are grouped by the subsystem or pathway that their identifiers have in BiGG, VMH, KEGG or MetaCyc, so a group may be only a fragment of its pathway.

reaction | equation | compartment | EC | gene rule | PMID
Acetate kinase | Acetate + ATP ⇌ Acetyl phosphate + ADP | cytosol | 2.7.2.15 | NODE_95_length_3570_cov_7_333997 | -
Phosphotransacetylase | Acetyl-CoA + Phosphate ⇌ Acetyl phosphate + Coenzyme A | cytosol | 2.3.1.8 | - | -
Sodium transport out via ABC system | ATP [cytosol] + H2O [cytosol] + Sodium [cytosol] → ADP [cytosol] + H+ [cytosol] + Phosphate [cytosol] + Sodium [extracellular space] | several | 3.6.3.15, 3.6.3.7 | NODE_80_length_5971_cov_7_294794 | -
Oxaloacetate decarboxylase | H+ + Oxaloacetate → CO2 + Pyruvate | cytosol | 4.1.1.3 | NODE_9_length_42613_cov_6_365219 | -
Pyruvate formate lyase | Coenzyme A + Pyruvate → Acetyl-CoA + Formate | cytosol | 2.3.1.54 | NODE_82_length_5614_cov_6_942076 | -
Acetaldehyde dehydrogenase (acetylating) | Acetaldehyde + Coenzyme A + Nicotinamide adenine dinucleotide ⇌ Acetyl-CoA + H+ + Nicotinamide adenine dinucleotide - reduced | cytosol | 1.2.1.10 | NODE_36_length_24083_cov_5_408690 | -
Acetaldehyde dehydrogenase | Acetyl-CoA + 2 H+ + 2 Nicotinamide adenine dinucleotide - reduced → Coenzyme A + Ethanol + 2 Nicotinamide adenine dinucleotide | cytosol | - | NODE_36_length_24083_cov_5_408690 | -
Alcohol dehydrogenase (ethanol) | Ethanol + Nicotinamide adenine dinucleotide ⇌ Acetaldehyde + H+ + Nicotinamide adenine dinucleotide - reduced | cytosol | 1.1.1.71 | NODE_36_length_24083_cov_5_408690 | -
Succinyl-CoA:acetate CoA transferase | Acetate + Succinyl-CoA ⇌ Acetyl-CoA + Succinate | cytosol | 2.8.3.18 | - | -
Oxaloacetate decarboxylase sodium pump | H+ [cytosol] + 2 Sodium [cytosol] + Oxaloacetate [cytosol] → CO2 [cytosol] + Pyruvate [cytosol] + 2 Sodium [periplasm] | several | - | - | -

Subsystem: Pyruvate metabolism